Pyrimidine synthesis in Subdoligranulum variabile DSM 15176
Subsystem of Subdoligranulum_variabile_DSM_15176_kbase_refined (hzauzqy/Exogenous-Nutrients), a genome-scale metabolic model of Subdoligranulum variabile DSM 15176. It holds 21 reactions and 13 genes.

1. Carbamoyl-Phosphate Synthase (Glutamine-Hydrolysing), EC 6.3.5.5
   2 ATP + L-glutamine + Water + Bicarbonate -> 2 ADP + Carbamoyl phosphate + L-glutamate + 2 proton + hydrogenphosphate  (cytosol)
   Genes: Subdoligranulum_variabile_DSM_15176.fna_assembly.RAST.CDS.2460 and Subdoligranulum_variabile_DSM_15176.fna_assembly.RAST.CDS.2461

2. aspartate carbamoyltransferase, EC 2.1.3.2
   L-aspartate + Carbamoyl phosphate -> N-Carbamoyl-L-aspartate + proton + hydrogenphosphate  (cytosol)
   Genes: Subdoligranulum_variabile_DSM_15176.fna_assembly.RAST.CDS.2421 or Subdoligranulum_variabile_DSM_15176.fna_assembly.RAST.CDS.2420

3. Dihydroorotase, EC 3.5.2.3
   (S)-dihydroorotate + Water <-> N-Carbamoyl-L-aspartate + proton  (cytosol)
   Genes: Subdoligranulum_variabile_DSM_15176.fna_assembly.RAST.CDS.2466

4. CTP Synthase (Glutamine), EC 6.3.4.2
   ATP + L-glutamine + Water + UTP -> ADP + CTP + L-glutamate + 2 proton + hydrogenphosphate  (cytosol)
   Genes: Subdoligranulum_variabile_DSM_15176.fna_assembly.RAST.CDS.3188

5. dihydoorotic acid dehydrogenase NAD
   (S)-dihydroorotate + Nicotinamide adenine dinucleotide <-> proton + Nicotinamide adenine dinucleotide - reduced + Orotate  (cytosol)
   Genes: Subdoligranulum_variabile_DSM_15176.fna_assembly.RAST.CDS.2463 or Subdoligranulum_variabile_DSM_15176.fna_assembly.RAST.CDS.2464

6. Orotidine-5-phosphate pyrophosphate phosphoribosyltransferase
   Orotate + 5-Phospho-alpha-D-ribose 1-diphosphate -> Orotidine 5-phosphate + Diphosphate  (cytosol)
   Genes: Subdoligranulum_variabile_DSM_15176.fna_assembly.RAST.CDS.2462

7. Orotidine-5-Phosphate Decarboxylase, EC 4.1.1.23
   proton + Orotidine 5-phosphate -> Carbon dioxide + UMP  (cytosol)
   Genes: Subdoligranulum_variabile_DSM_15176.fna_assembly.RAST.CDS.2465

8. Uridine Kinase (ATP:Uridine), EC 2.7.1.213, 2.7.1.48
   ATP + Uridine -> ADP + proton + UMP  (cytosol)
   Genes: Subdoligranulum_variabile_DSM_15176.fna_assembly.RAST.CDS.2147 or Subdoligranulum_variabile_DSM_15176.fna_assembly.RAST.CDS.1962 or Subdoligranulum_variabile_DSM_15176.fna_assembly.RAST.CDS.533

9. cytidine kinase (dCTP:Cytidine)
   Cytidine + dCTP -> CMP + dCDP + proton  (cytosol)
   Genes: Subdoligranulum_variabile_DSM_15176.fna_assembly.RAST.CDS.533 or Subdoligranulum_variabile_DSM_15176.fna_assembly.RAST.CDS.2147 or Subdoligranulum_variabile_DSM_15176.fna_assembly.RAST.CDS.1962

10. cytidine kinase (dUTP:Cytidine)
   Cytidine + dUTP -> CMP + dUDP + proton  (cytosol)
   Genes: Subdoligranulum_variabile_DSM_15176.fna_assembly.RAST.CDS.2147 or Subdoligranulum_variabile_DSM_15176.fna_assembly.RAST.CDS.1962 or Subdoligranulum_variabile_DSM_15176.fna_assembly.RAST.CDS.533

11. cytidine kinase (dATP:Cytidine)
   Cytidine + dATP -> CMP + dADP + proton  (cytosol)
   Genes: Subdoligranulum_variabile_DSM_15176.fna_assembly.RAST.CDS.533 or Subdoligranulum_variabile_DSM_15176.fna_assembly.RAST.CDS.1962 or Subdoligranulum_variabile_DSM_15176.fna_assembly.RAST.CDS.2147

12. cytidine kinase (dGTP:Cytidine)
   Cytidine + dGTP -> CMP + dGDP + proton  (cytosol)
   Genes: Subdoligranulum_variabile_DSM_15176.fna_assembly.RAST.CDS.533 or Subdoligranulum_variabile_DSM_15176.fna_assembly.RAST.CDS.1962 or Subdoligranulum_variabile_DSM_15176.fna_assembly.RAST.CDS.2147

13. cytidine kinase (dTTP:Cytidine)
   Cytidine + dTTP -> CMP + dTDP + proton  (cytosol)
   Genes: Subdoligranulum_variabile_DSM_15176.fna_assembly.RAST.CDS.533 or Subdoligranulum_variabile_DSM_15176.fna_assembly.RAST.CDS.2147 or Subdoligranulum_variabile_DSM_15176.fna_assembly.RAST.CDS.1962

14. uridine kinase (GTP:Uridine), EC 2.7.1.48
   GTP + Uridine -> GDP + proton + UMP  (cytosol)
   Genes: Subdoligranulum_variabile_DSM_15176.fna_assembly.RAST.CDS.533 or Subdoligranulum_variabile_DSM_15176.fna_assembly.RAST.CDS.1962 or Subdoligranulum_variabile_DSM_15176.fna_assembly.RAST.CDS.2147

15. uridine kinase (ITP:Uridine), EC 2.7.1.48
   ITP(3-) + Uridine -> proton + IDP(3-) + UMP  (cytosol)
   Genes: Subdoligranulum_variabile_DSM_15176.fna_assembly.RAST.CDS.533 or Subdoligranulum_variabile_DSM_15176.fna_assembly.RAST.CDS.2147 or Subdoligranulum_variabile_DSM_15176.fna_assembly.RAST.CDS.1962

16. uridine kinase (UTP:Uridine)
   Uridine + UTP -> proton + UDP + UMP  (cytosol)
   Genes: Subdoligranulum_variabile_DSM_15176.fna_assembly.RAST.CDS.2147 or Subdoligranulum_variabile_DSM_15176.fna_assembly.RAST.CDS.1962 or Subdoligranulum_variabile_DSM_15176.fna_assembly.RAST.CDS.533

17. uridine kinase (dCTP:Uridine)
   dCTP + Uridine -> dCDP + proton + UMP  (cytosol)
   Genes: Subdoligranulum_variabile_DSM_15176.fna_assembly.RAST.CDS.2147 or Subdoligranulum_variabile_DSM_15176.fna_assembly.RAST.CDS.1962 or Subdoligranulum_variabile_DSM_15176.fna_assembly.RAST.CDS.533

18. uridine kinase (dUTP:Uridine)
   dUTP + Uridine -> dUDP + proton + UMP  (cytosol)
   Genes: Subdoligranulum_variabile_DSM_15176.fna_assembly.RAST.CDS.533 or Subdoligranulum_variabile_DSM_15176.fna_assembly.RAST.CDS.2147 or Subdoligranulum_variabile_DSM_15176.fna_assembly.RAST.CDS.1962

19. uridine kinase (dATP:Uridine)
   dATP + Uridine -> dADP + proton + UMP  (cytosol)
   Genes: Subdoligranulum_variabile_DSM_15176.fna_assembly.RAST.CDS.533 or Subdoligranulum_variabile_DSM_15176.fna_assembly.RAST.CDS.1962 or Subdoligranulum_variabile_DSM_15176.fna_assembly.RAST.CDS.2147

20. uridine kinase (dGTP:Uridine)
   dGTP + Uridine -> dGDP + proton + UMP  (cytosol)
   Genes: Subdoligranulum_variabile_DSM_15176.fna_assembly.RAST.CDS.2147 or Subdoligranulum_variabile_DSM_15176.fna_assembly.RAST.CDS.1962 or Subdoligranulum_variabile_DSM_15176.fna_assembly.RAST.CDS.533

21. uridine kinase (dTTP:Uridine)
   dTTP + Uridine -> dTDP + proton + UMP  (cytosol)
   Genes: Subdoligranulum_variabile_DSM_15176.fna_assembly.RAST.CDS.1962 or Subdoligranulum_variabile_DSM_15176.fna_assembly.RAST.CDS.2147 or Subdoligranulum_variabile_DSM_15176.fna_assembly.RAST.CDS.533